One subsystem of AGORA2 Helicobacter pylori NQ4228, a genome-scale metabolic model of Helicobacter pylori NQ4228, version 2.01: 142 reactions and 32 genes (part 2 of 2).
Reactions are grouped by the subsystem they have in other AGORA2 strains.

70. anteisopentadecanoyl-Phosphatidylglycerophosphate phosphohydrolase, EC 3.1.3.27
   H2O + Phosphatidylglycerophosphate (12-methyl-tetradecanoyl, anteiso-C15) => Phosphatidylglycerol (12-methyl-tetradecanoyl, anteiso-C15) + phosphate  (cytoplasm)
   Genes: DV45_RS07925 or WP_000357336.1
   MetaNetX MNXR28726

71. anteisopentadecanoyl-CDPdiacylglycerol-serine O-phosphatidyltransferase, EC 2.7.8.8
   CDP-1,2-dianteisopentadecanoylglycerol (12-methyl-tetradecanoyl, anteiso-C15) + L-serine => CMP + H+ + Phosphatidylserine (12-methyl-tetradecanoyl, anteiso-C15)  (cytoplasm)
   Genes: DV45_RS06280 or WP_001122219.1
   MetaNetX MNXR28687

72. anteisopentadecanoyl-phosphatidylserine decarboxylase, EC 4.1.1.65
   H+ + Phosphatidylserine (12-methyl-tetradecanoyl, anteiso-C15) => CO2 + Phosphatidylethanolamine (12-methyl-tetradecanoyl, anteiso-C15)  (cytoplasm)
   Genes: WP_000226193.1
   MetaNetX MNXR28693

73. anteisopentadecanoyl-glycerol-3-phosphate O-acyltransferase, EC 2.3.1.15
   fa4coa,Anteiso-C15:0 CoA Anteisopentadecanoyl-CoA + Glycerol 3-phosphate + H+ => 1-anteisopentadecanoyl-sn-glycerol 3-phosphate (12-methyl-tetradecanoyl, anteiso-C15) + CoA  (cytoplasm)
   Genes: WP_001873592.1 or (DV45_RS04370 and DV45_RS02855)
   MetaNetX MNXR28666

74. anteisoheptadecanoyl-1-acylglycerol-3-phosphate O-acyltransferase, EC 2.3.1.51
   1-anteisoheptadecanoyl-sn-glycerol 3-phosphate (14-methyl-hexadecanoyl, anteiso-C17) + fa12coa,Anteiso-C17:0 CoA Anteisoheptadecanoyl-CoA => CoA + 1,2-dianteisoheptadecanoyl-sn-glycerol 3-phosphate (14-methyl-hexadecanoyl, anteiso-C17)  (cytoplasm)
   Genes: DV45_RS09885 or WP_000841280.1
   MetaNetX MNXR28671

75. anteisoheptadecanoyl-phosphatidate cytidylyltransferase, EC 2.7.7.41
   CTP + H+ + 1,2-dianteisoheptadecanoyl-sn-glycerol 3-phosphate (14-methyl-hexadecanoyl, anteiso-C17) => CDP-1,2-dianteisoheptadecanoylglycerol (14-methyl-hexadecanoyl, anteiso-C17) + Diphosphate  (cytoplasm)
   Genes: WP_000656949.1 or DV45_RS04440 or DV45_RS10080
   MetaNetX MNXR80502

76. anteisoheptadecanoyl-CDPdiacylglycerolsn-glycerol-3-phosphate 3-phosphatidyltransferase, EC 2.7.8.5
   CDP-1,2-dianteisoheptadecanoylglycerol (14-methyl-hexadecanoyl, anteiso-C17) + Glycerol 3-phosphate => CMP + H+ + Phosphatidylglycerophosphate (14-methyl-hexadecanoyl, anteiso-C17)  (cytoplasm)
   Genes: WP_000866199.1 or DV45_RS06555
   MetaNetX MNXR28717

77. anteisoheptadecanoyl-Phosphatidylglycerophosphate phosphohydrolase, EC 3.1.3.27
   H2O + Phosphatidylglycerophosphate (14-methyl-hexadecanoyl, anteiso-C17) => Phosphatidylglycerol (14-methyl-hexadecanoyl, anteiso-C17) + phosphate  (cytoplasm)
   Genes: WP_000357336.1 or DV45_RS07925
   MetaNetX MNXR28723

78. anteisoheptadecanoyl-CDPdiacylglycerol-serine O-phosphatidyltransferase, EC 2.7.8.8
   CDP-1,2-dianteisoheptadecanoylglycerol (14-methyl-hexadecanoyl, anteiso-C17) + L-serine => CMP + H+ + Phosphatidylserine (14-methyl-hexadecanoyl, anteiso-C17)  (cytoplasm)
   Genes: WP_001122219.1 or DV45_RS06280
   MetaNetX MNXR28684

79. anteisoheptadecanoyl-phosphatidylserine decarboxylase, EC 4.1.1.65
   H+ + Phosphatidylserine (14-methyl-hexadecanoyl, anteiso-C17) => CO2 + Phosphatidylethanolamine (14-methyl-hexadecanoyl, anteiso-C17)  (cytoplasm)
   Genes: WP_000226193.1
   MetaNetX MNXR28690

80. anteisoheptadecanoyl-glycerol-3-phosphate O-acyltransferase, EC 2.3.1.15
   fa12coa,Anteiso-C17:0 CoA Anteisoheptadecanoyl-CoA + Glycerol 3-phosphate => 1-anteisoheptadecanoyl-sn-glycerol 3-phosphate (14-methyl-hexadecanoyl, anteiso-C17) + CoA  (cytoplasm)
   Genes: WP_001873592.1 or (DV45_RS02855 and DV45_RS04370)
   MetaNetX MNXR28663

81. N-Acyl-L-amino-acid amidohydrolase
   N-Acyl-L-amino acid + H2O <=> R total + H+ + L-2-Amino acid  (cytoplasm)
   Genes: WP_000992429.1

82. 6-carboxyhexanoate-CoA ligase, EC 6.2.1.14
   ATP + CoA + Pimelate => AMP + Pimeloyl-CoA + Diphosphate  (cytoplasm)
   MetaNetX MNXR1141

83. Choline dehydrogenase (NADP)
   Choline + NADP+ <=> betaine aldehyde + H+ + NADPH  (cytoplasm)
   Genes: DV45_RS05615

84. diacylglycerol kinase (n-C12:0), EC 2.7.1.107
   1,2-Diacyl-sn-glycerol (didodecanoyl, n-C12:0) + ATP => ADP + H+ + 1,2-didodecanoyl-sn-glycerol 3-phosphate  (cytoplasm)
   Genes: DV45_RS07735 or WP_001279252.1
   MetaNetX MNXR94179

85. CDP-diacylglycerol synthetase (n-C12:0), EC 2.7.7.41
   CTP + H+ + 1,2-didodecanoyl-sn-glycerol 3-phosphate => CDP-1,2-didodecanoylglycerol + Diphosphate  (cytoplasm)
   Genes: WP_000656949.1 or DV45_RS10080 or DV45_RS04440
   MetaNetX MNXR68647

86. CDP-Diacylglycerol pyrophostatase (n-C12:0), EC 3.6.1.26
   CDP-1,2-didodecanoylglycerol + H2O => CMP + 2 H+ + 1,2-didodecanoyl-sn-glycerol 3-phosphate  (cytoplasm)
   Genes: DV45_RS08590
   MetaNetX MNXR68488

87. Phosphatidylglycerol synthase (n-C12:0), EC 2.7.8.5
   CDP-1,2-didodecanoylglycerol + Glycerol 3-phosphate => CMP + H+ + Phosphatidylglycerophosphate (didodecanoyl, n-C12:0)  (cytoplasm)
   Genes: WP_000866199.1 or DV45_RS06555
   MetaNetX MNXR69692

88. phosphatidylglycerol phosphate phosphatase (n-C14:0), EC 3.1.3.27
   H2O + Phosphatidylglycerophosphate (didodecanoyl, n-C12:0) => Phosphatidylglycerol (didodecanoyl, n-C12:0) + phosphate  (cytoplasm)
   Genes: DV45_RS07925 or WP_000357336.1
   MetaNetX MNXR69680

89. Phosphatidylserine syntase (n-C12:0), EC 2.7.8.8
   CDP-1,2-didodecanoylglycerol + L-serine => CMP + H+ + phosphatidylserine (didodecanoyl, n-C12:0)  (cytoplasm)
   Genes: WP_001122219.1 or DV45_RS06280
   MetaNetX MNXR69812

90. Phosphatidylserine decarboxylase (n-C12:0), EC 4.1.1.65
   H+ + phosphatidylserine (didodecanoyl, n-C12:0) => CO2 + phosphatidylethanolamine (didodecanoyl, n-C12:0)  (cytoplasm)
   Genes: WP_000226193.1
   MetaNetX MNXR84034

91. diacylglycerol kinase (n-C14:0), EC 2.7.1.107
   1,2-Diacyl-sn-glycerol (ditetradecanoyl, n-C14:0) + ATP => ADP + H+ + 1,2-ditetradecanoyl-sn-glycerol 3-phosphate  (cytoplasm)
   Genes: WP_001279252.1 or DV45_RS07735
   MetaNetX MNXR94180

92. diacylglycerol kinase (n-C14:1), EC 2.7.1.107
   1,2-Diacyl-sn-glycerol (ditetradec-7-enoyl, n-C14:1) + ATP => ADP + H+ + 1,2-ditetradec-7-enoyl-sn-glycerol 3-phosphate  (cytoplasm)
   Genes: WP_001279252.1 or DV45_RS07735
   MetaNetX MNXR94181

93. CDP-diacylglycerol synthetase (n-C14:1), EC 2.7.7.41
   CTP + H+ + 1,2-ditetradec-7-enoyl-sn-glycerol 3-phosphate => CDP-1,2-ditetradec-7-enoylglycerol + Diphosphate  (cytoplasm)
   Genes: WP_000656949.1 or DV45_RS10080 or DV45_RS04440
   MetaNetX MNXR68649

94. CDP-Diacylglycerol pyrophostatase (n-C14:1), EC 3.6.1.26
   CDP-1,2-ditetradec-7-enoylglycerol + H2O => CMP + 2 H+ + 1,2-ditetradec-7-enoyl-sn-glycerol 3-phosphate  (cytoplasm)
   Genes: DV45_RS08590
   MetaNetX MNXR68490

95. Phosphatidylglycerol synthase (n-C14:1), EC 2.7.8.5
   CDP-1,2-ditetradec-7-enoylglycerol + Glycerol 3-phosphate => CMP + H+ + Phosphatidylglycerophosphate (ditetradec-7-enoyl, n-C14:1)  (cytoplasm)
   Genes: WP_000866199.1 or DV45_RS06555
   MetaNetX MNXR69694

96. phosphatidylglycerol phosphate phosphatase (n-C14:1), EC 3.1.3.27
   H2O + Phosphatidylglycerophosphate (ditetradec-7-enoyl, n-C14:1) => Phosphatidylglycerol (ditetradec-7-enoyl, n-C14:1) + phosphate  (cytoplasm)
   Genes: WP_000357336.1 or DV45_RS07925
   MetaNetX MNXR94244

97. Phosphatidylserine syntase (n-C14:1), EC 2.7.8.8
   CDP-1,2-ditetradec-7-enoylglycerol + L-serine => CMP + H+ + phosphatidylserine (ditetradec-7-enoyl, n-C14:1)  (cytoplasm)
   Genes: WP_001122219.1 or DV45_RS06280
   MetaNetX MNXR69814

98. Phosphatidylserine decarboxylase (n-C14:1), EC 4.1.1.65
   H+ + phosphatidylserine (ditetradec-7-enoyl, n-C14:1) => CO2 + phosphatidylethanolamine (ditetradec-7-enoyl, n-C14:1)  (cytoplasm)
   Genes: WP_000226193.1
   MetaNetX MNXR94266

99. diacylglycerol kinase (n-C16:0), EC 2.7.1.107
   1,2-Diacyl-sn-glycerol (dihexadecanoyl, n-C16:0) + ATP => ADP + H+ + 1,2-dihexadecanoyl-sn-glycerol 3-phosphate  (cytoplasm)
   Genes: DV45_RS07735 or WP_001279252.1
   MetaNetX MNXR82117

100. diacylglycerol kinase (n-C16:1), EC 2.7.1.107
   1,2-Diacyl-sn-glycerol (dihexadec-9-enoyl, n-C16:1) + ATP => ADP + H+ + 1,2-dihexadec-9-enoyl-sn-glycerol 3-phosphate  (cytoplasm)
   Genes: WP_001279252.1 or DV45_RS07735
   MetaNetX MNXR94182

101. CDP-diacylglycerol synthetase (n-C16:1), EC 2.7.7.41
   CTP + H+ + 1,2-dihexadec-9-enoyl-sn-glycerol 3-phosphate => CDP-1,2-dihexadec-9-enoylglycerol + Diphosphate  (cytoplasm)
   Genes: DV45_RS10080 or DV45_RS04440 or WP_000656949.1
   MetaNetX MNXR68652

102. CDP-Diacylglycerol pyrophostatase (n-C16:1), EC 3.6.1.26
   CDP-1,2-dihexadec-9-enoylglycerol + H2O => CMP + 2 H+ + 1,2-dihexadec-9-enoyl-sn-glycerol 3-phosphate  (cytoplasm)
   Genes: DV45_RS08590
   MetaNetX MNXR68493

103. Phosphatidylglycerol synthase (n-C16:1), EC 2.7.8.5
   CDP-1,2-dihexadec-9-enoylglycerol + Glycerol 3-phosphate => CMP + H+ + Phosphatidylglycerophosphate (dihexadec-9-enoyl, n-C16:1)  (cytoplasm)
   Genes: WP_000866199.1 or DV45_RS06555
   MetaNetX MNXR69697

104. phosphatidylglycerol phosphate phosphatase (n-C16:1), EC 3.1.3.27
   H2O + Phosphatidylglycerophosphate (dihexadec-9-enoyl, n-C16:1) => Phosphatidylglycerol (dihexadec-9-enoyl, n-C16:1) + phosphate  (cytoplasm)
   Genes: WP_000357336.1 or DV45_RS07925
   MetaNetX MNXR69685

105. Phosphatidylserine syntase (n-C16:1), EC 2.7.8.8
   CDP-1,2-dihexadec-9-enoylglycerol + L-serine => CMP + H+ + phosphatidylserine (dihexadec-9-enoyl, n-C16:1)  (cytoplasm)
   Genes: WP_001122219.1 or DV45_RS06280
   MetaNetX MNXR69816

106. Phosphatidylserine decarboxylase (n-C16:1), EC 4.1.1.65
   H+ + phosphatidylserine (dihexadec-9-enoyl, n-C16:1) => CO2 + phosphatidylethanolamine (dihexadec-9enoyl, n-C16:1)  (cytoplasm)
   Genes: WP_000226193.1
   MetaNetX MNXR84036

107. diacylglycerol kinase (n-C18:0), EC 2.7.1.107
   1,2-Diacyl-sn-glycerol (dioctadecanoyl, n-C18:0) + ATP => ADP + H+ + 1,2-dioctadecanoyl-sn-glycerol 3-phosphate  (cytoplasm)
   Genes: DV45_RS07735 or WP_001279252.1
   MetaNetX MNXR94183

108. diacylglycerol kinase (n-C18:1), EC 2.7.1.107
   1,2-Diacyl-sn-glycerol (dioctadec-11-enoyl, n-C18:1) + ATP => ADP + H+ + 1,2-dioctadec-11-enoyl-sn-glycerol 3-phosphate  (cytoplasm)
   Genes: WP_001279252.1 or DV45_RS07735
   MetaNetX MNXR94184

109. CDP-diacylglycerol synthetase (n-C18:1), EC 2.7.7.41
   CTP + H+ + 1,2-dioctadec-11-enoyl-sn-glycerol 3-phosphate => CDP-1,2-dioctadec-11-enoylglycerol + Diphosphate  (cytoplasm)
   Genes: WP_000656949.1 or DV45_RS04440 or DV45_RS10080
   MetaNetX MNXR68654

110. CDP-Diacylglycerol pyrophostatase (n-C18:1), EC 3.6.1.26
   CDP-1,2-dioctadec-11-enoylglycerol + H2O => CMP + 2 H+ + 1,2-dioctadec-11-enoyl-sn-glycerol 3-phosphate  (cytoplasm)
   Genes: DV45_RS08590
   MetaNetX MNXR68495

111. Phosphatidylglycerol synthase (n-C18:1), EC 2.7.8.5
   CDP-1,2-dioctadec-11-enoylglycerol + Glycerol 3-phosphate => CMP + H+ + Phosphatidylglycerophosphate (dioctadec-11-enoyl, n-C18:1)  (cytoplasm)
   Genes: WP_000866199.1 or DV45_RS06555
   MetaNetX MNXR69699

112. phosphatidylglycerol phosphate phosphatase (n-C18:1), EC 3.1.3.27
   H2O + Phosphatidylglycerophosphate (dioctadec-11-enoyl, n-C18:1) => Phosphatidylglycerol (dioctadec-11-enoyl, n-C18:1) + phosphate  (cytoplasm)
   Genes: DV45_RS07925 or WP_000357336.1
   MetaNetX MNXR69687

113. Phosphatidylserine syntase (n-C18:1), EC 2.7.8.8
   CDP-1,2-dioctadec-11-enoylglycerol + L-serine => CMP + H+ + phosphatidylserine (dioctadec-11-enoyl, n-C18:1)  (cytoplasm)
   Genes: DV45_RS06280 or WP_001122219.1
   MetaNetX MNXR69818

114. Phosphatidylserine decarboxylase (n-C18:1), EC 4.1.1.65
   H+ + phosphatidylserine (dioctadec-11-enoyl, n-C18:1) => CO2 + phosphatidylethanolamine (dioctadec-11-enoyl, n-C18:1)  (cytoplasm)
   Genes: WP_000226193.1
   MetaNetX MNXR69807

115. Ethanolamine-Phosphate Cytidylyltransferase, EC 2.7.7.14
   (2-Aminoethyl)phosphonate + CTP + H+ => CMP-2-aminoethylphosphonate + Diphosphate  (cytoplasm)
   Genes: DV45_RS09830

116. glycerol-3-phosphate acyltransferase (C12:0), EC 2.3.1.15
   Dodecanoyl-ACP (n-C12:0ACP) + Glycerol 3-phosphate => 1-acyl-sn-glycerol 3-phosphate(2-) + acyl carrier protein  (cytoplasm)
   Genes: WP_001873592.1 or (DV45_RS04370 and DV45_RS02855)
   MetaNetX MNXR55513

117. 1-tetradecanoyl-sn-glycerol 3-phosphate O-acyltransferase (n-C12:0), EC 2.3.1.51
   1-acyl-sn-glycerol 3-phosphate(2-) + Dodecanoyl-ACP (n-C12:0ACP) => acyl carrier protein + 1,2-didodecanoyl-sn-glycerol 3-phosphate  (cytoplasm)
   Genes: WP_000841280.1 or DV45_RS09885
   MetaNetX MNXR68311

118. glycerol-3-phosphate acyltransferase (C14:0), EC 2.3.1.15
   Glycerol 3-phosphate + Myristoyl-ACP (n-C14:0ACP) => 1-tetradecanoyl-sn-glycerol 3-phosphate + acyl carrier protein  (cytoplasm)
   Genes: WP_001873592.1 or (DV45_RS04370 and DV45_RS02855)
   MetaNetX MNXR69065

119. 1-tetradecanoyl-sn-glycerol 3-phosphate O-acyltransferase (n-C14:0), EC 2.3.1.51
   1-tetradecanoyl-sn-glycerol 3-phosphate + Myristoyl-ACP (n-C14:0ACP) => acyl carrier protein + 1,2-ditetradecanoyl-sn-glycerol 3-phosphate  (cytoplasm)
   Genes: WP_000841280.1 or DV45_RS09885
   MetaNetX MNXR81582

120. glycerol-3-phosphate acyltransferase (C14:1), EC 2.3.1.15
   Glycerol 3-phosphate + cis-tetradec-7-enoyl-[acyl-carrier protein] (n-C14:1) => 1-tetradec-7-enoyl-sn-glycerol 3-phosphate + acyl carrier protein  (cytoplasm)
   Genes: WP_001873592.1 or (DV45_RS04370 and DV45_RS02855)
   MetaNetX MNXR69066

121. 1-tetradec-7-enoyl-sn-glycerol 3-phosphate O-acyltransferase (n-C14:1), EC 2.3.1.51
   1-tetradec-7-enoyl-sn-glycerol 3-phosphate + cis-tetradec-7-enoyl-[acyl-carrier protein] (n-C14:1) => acyl carrier protein + 1,2-ditetradec-7-enoyl-sn-glycerol 3-phosphate  (cytoplasm)
   Genes: DV45_RS09885 or WP_000841280.1
   MetaNetX MNXR68313

122. glycerol-3-phosphate acyltransferase (C16:0), EC 2.3.1.15
   Glycerol 3-phosphate + Palmitoyl-ACP (n-C16:0ACP) => 1-hexadecanoyl-sn-glycerol 3-phosphate + acyl carrier protein  (cytoplasm)
   Genes: WP_001873592.1 or (DV45_RS02855 and DV45_RS04370)
   MetaNetX MNXR69067

123. 1-hexadecanoyl-sn-glycerol 3-phosphate O-acyltransferase (n-C16:0), EC 2.3.1.51
   1-hexadecanoyl-sn-glycerol 3-phosphate + Palmitoyl-ACP (n-C16:0ACP) => acyl carrier protein + 1,2-dihexadecanoyl-sn-glycerol 3-phosphate  (cytoplasm)
   Genes: WP_000841280.1 or DV45_RS09885
   MetaNetX MNXR81583

124. glycerol-3-phosphate acyltransferase (C16:1), EC 2.3.1.15
   Glycerol 3-phosphate + cis-hexadec-9-enoyl-[acyl-carrier protein] (n-C16:1) => 1-hexadec-9-enoyl-sn-glycerol 3-phosphate + acyl carrier protein  (cytoplasm)
   Genes: WP_001873592.1 or (DV45_RS04370 and DV45_RS02855)
   MetaNetX MNXR82925

125. 1-hexadec-7-enoyl-sn-glycerol 3-phosphate O-acyltransferase (n-C16:1), EC 2.3.1.51
   1-hexadec-9-enoyl-sn-glycerol 3-phosphate + cis-hexadec-9-enoyl-[acyl-carrier protein] (n-C16:1) => acyl carrier protein + 1,2-dihexadec-9-enoyl-sn-glycerol 3-phosphate  (cytoplasm)
   Genes: DV45_RS09885 or WP_000841280.1
   MetaNetX MNXR81585

126. glycerol-3-phosphate acyltransferase (C18:0), EC 2.3.1.15
   Glycerol 3-phosphate + Octadecanoyl-ACP (n-C18:0ACP) => 1-octadecanoyl-sn-glycerol 3-phosphate + acyl carrier protein  (cytoplasm)
   Genes: WP_001873592.1 or (DV45_RS04370 and DV45_RS02855)
   MetaNetX MNXR82926

127. 1-octadecanoyl-sn-glycerol 3-phosphate O-acyltransferase (n-C18:0), EC 2.3.1.51
   1-octadecanoyl-sn-glycerol 3-phosphate + Octadecanoyl-ACP (n-C18:0ACP) => acyl carrier protein + 1,2-dioctadecanoyl-sn-glycerol 3-phosphate  (cytoplasm)
   Genes: DV45_RS09885 or WP_000841280.1
   MetaNetX MNXR81586

128. glycerol-3-phosphate acyltransferase (C18:1), EC 2.3.1.15
   Glycerol 3-phosphate + cis-octadec-11-enoyl-[acyl-carrier protein] (n-C18:1) => 1-octadec-11-enoyl-sn-glycerol 3-phosphate + acyl carrier protein  (cytoplasm)
   Genes: WP_001873592.1 or (DV45_RS04370 and DV45_RS02855)
   MetaNetX MNXR82928

129. 1-octadec-7-enoyl-sn-glycerol 3-phosphate O-acyltransferase (n-C18:1), EC 2.3.1.51
   1-octadec-11-enoyl-sn-glycerol 3-phosphate + cis-octadec-11-enoyl-[acyl-carrier protein] (n-C18:1) => acyl carrier protein + 1,2-dioctadec-11-enoyl-sn-glycerol 3-phosphate  (cytoplasm)
   Genes: DV45_RS09885 or WP_000841280.1
   MetaNetX MNXR81588

130. Glycerol-3-Phosphate Dehydrogenase (NAD), EC 1.1.1.94
   Glycerol 3-phosphate + NAD+ <=> Dihydroxyacetone phosphate + H+ + NADH  (cytoplasm)
   Genes: DV45_RS04885 or DV45_RS04885
   MetaNetX MNXR2438

131. glycerol-3-phosphate dehydrogenase (NADP), EC 1.1.1.94
   Glycerol 3-phosphate + NADP+ => Dihydroxyacetone phosphate + H+ + NADPH  (cytoplasm)
   Genes: DV45_RS04885 or DV45_RS04885
   Rhea 11099; KEGG R00844; MetaNetX MNXR99877

132. Phosphatidylcholine:Sterol O-Acyltransferase, EC 2.3.1.43
   cholesterol + Phosphatidylcholine => lysophosphatidylcholine + cholesterol ester  (cytoplasm)
   Genes: WP_000491937.1 or DV45_RS07255
   Rhea 21207; KEGG R02114

133. Lysolecithin 2,3-acylmutase
   2-Acyl-Sn-Glycero-3-Phosphocholine <=> lysophosphatidylcholine  (cytoplasm)
   Genes: WP_000688458.1 or DV45_RS09525 or DV45_RS03725

134. anteisoheptadecanoyl-Diacylglycerol kinase, EC 2.7.1.107
   1,2-Dianteisoheptadecanoyl-sn-glycerol + ATP => ADP + H+ + 1,2-dianteisoheptadecanoyl-sn-glycerol 3-phosphate (14-methyl-hexadecanoyl, anteiso-C17)  (cytoplasm)
   Genes: DV45_RS07735 or WP_001279252.1
   MetaNetX MNXR28711

135. anteisopentadecanoyl-Diacylglycerol kinase, EC 2.7.1.107
   1,2-Dianteisopentadecanoyl-sn-glycerol + ATP => ADP + H+ + 1,2-dianteisopentadecanoyl-sn-glycerol 3-phosphate (12-methyl-tetradecanoyl, anteiso-C15)  (cytoplasm)
   Genes: WP_001279252.1 or DV45_RS07735
   MetaNetX MNXR28714

136. isoheptadecanoyl-Diacylglycerol kinase, EC 2.7.1.107
   1,2-Diisoheptadecanoyl-sn-glycerol + ATP => ADP + H+ + 1,2-diisoheptadecanoyl-sn-glycerol 3-phosphate (15-methyl-hexadecanoyl, iso-C17)  (cytoplasm)
   Genes: DV45_RS07735 or WP_001279252.1
   MetaNetX MNXR28710

137. isohexadecanoyl-Diacylglycerol kinase, EC 2.7.1.107
   1,2-Diisohexadecanoyl-sn-glycerol + ATP => ADP + H+ + 1,2-diisohexadecanoyl-sn-glycerol 3-phosphate (14-methyl-pentadecanoyl, iso-C16)  (cytoplasm)
   Genes: DV45_RS07735 or WP_001279252.1
   MetaNetX MNXR28715

138. isopentadecanoyl-Diacylglycerol kinase, EC 2.7.1.107
   1,2-Diisopentadecanoyl-sn-glycerol + ATP => ADP + H+ + 1,2-diisopentadecanoyl-sn-glycerol 3-phosphate (13-methyl-tetradecanoyl, iso-C15)  (cytoplasm)
   Genes: DV45_RS07735 or WP_001279252.1
   MetaNetX MNXR28713

139. isotetradecanoyl-Diacylglycerol kinase, EC 2.7.1.107
   1,2-Diisotetradecanoyl-sn-glycerol + ATP => ADP + H+ + 1,2-diisotetradecanoyl-sn-glycerol 3-phosphate (12-methyl-tridecanoyl, iso-C14)  (cytoplasm)
   Genes: DV45_RS07735 or WP_001279252.1
   MetaNetX MNXR28712

140. CTP:N-methylethanolamine-phosphate cytidylyltransferase
   N-methylethanolaminium phosphate(1-) + CTP + H+ <=> CDP-N-methylethanolamine + Diphosphate  (cytoplasm)
   Genes: DV45_RS06540

141. Phosphoethanolamine Cytidyltransferase, EC 2.7.7.14
   CTP + O-phosphonatoethanaminium(1-) + H+ => CDP-ethanolamine(1-) + Diphosphate  (cytoplasm)
   Genes: DV45_RS09830
   Rhea 24595; KEGG R02038; MetaNetX MNXR102498

142. Alkyl Acylglycerol Phosphoethanolamine Transferase
   1-alkyl 2-acylglycerol + CDP-ethanolamine(1-) + H+ => 1-alkyl 2-acylglycerol 3-phosphoethanolamine + CMP + H2O  (cytoplasm)
   Genes: DV45_RS06755 or WP_000967086.1

Subsystem: Glycerophospholipid metabolism